folate transformations II in Limosilactobacillus reuteri
Subsystem of I49 (AGStecher/OMM12-Resource), a genome-scale metabolic model of Limosilactobacillus reuteri. It holds 14 reactions and 5 genes.

reaction | equation | compartment | EC | gene rule | PMID
5,10-methylenetetrahydrofolate:NADP+ oxidoreductase | NADP + 5-10-Methylenetetrahydrofolate ⇌ NADPH + 5-10-Methenyltetrahydrofolate | cytosol | 1.5.1.5 | QQR14512_1 | -
5,10-Methenyltetrahydrofolate 5-hydrolase(decyclizing) | H2O + 5-10-Methenyltetrahydrofolate ⇌ H+ + 10-Formyltetrahydrofolate | cytosol | 3.5.4.9 | QQR14512_1 | -
5,10-Methylenetetrahydrofolate:dUMP C-methyltransferase | 5-10-Methylenetetrahydrofolate + dUMP → Dihydrofolate + dTMP | cytosol | 2.1.1.45 | QQR14849_1 | -
TMDSf | 5-10-Methylenetetrahydrofolate + dUMP + FMNH2 ⇌ H+ + FMN + Tetrahydrofolate + dTMP | cytosol | 2.1.1.45 | QQR14849_1 | -
5,6,7,8-Tetrahydrofolate:NAD+ oxidoreductase | NAD + Tetrahydrofolate ⇌ H+ + NADH + Dihydrofolate | cytosol | 1.5.1.3, 1.5.1.4 | QQR14848_1 | -
5,6,7,8-Tetrahydrofolate:NADP+ oxidoreductase | NADP + Tetrahydrofolate ⇌ H+ + NADPH + Dihydrofolate | cytosol | 1.5.1.3, 1.5.1.4 | QQR14848_1 | -
Dihydrofolate:NAD+ oxidoreductase | NAD + Dihydrofolate ⇌ H+ + NADH + Folate | cytosol | 1.5.1.3, 1.5.1.4 | QQR14848_1 | -
Dihydrofolate:NADP+ oxidoreductase | H+ + NADPH + Folate → NADP + Dihydrofolate | cytosol | 1.5.1.3, 1.5.1.4 | QQR14848_1 | -
5,6,7,8-tetrahydrofolate:NADP+ oxidoreductase | 2 H+ + 2 NADPH + Folate → 2 NADP + Tetrahydrofolate | cytosol | 1.5.1.3, 1.5.1.4 | QQR14848_1 | -
Formate:tetrahydrofolate ligase (ADP-forming) | ATP + Formate + Tetrahydrofolate → Phosphate + ADP + 10-Formyltetrahydrofolate | cytosol | 6.3.4.3 | QQR15459_1 | -
5,10-Methylenetetrahydrofolate:glycine hydroxymethyltransferase | H2O + Glycine + 5-10-Methylenetetrahydrofolate ⇌ L-Serine + Tetrahydrofolate | cytosol | 2.1.2.1 | QQR15140_1 | -
5,10-methylenetetrahydromethanopterin:glycine hydroxymethyltransferase | L-Serine + H4MPT → H2O + Glycine + 5,10-Methylenetetrahydromethanopterin | cytosol | 2.1.2.1 | QQR15140_1 | - Closed in the default model.
5,6,7,8-Tetrahydrofolate:NAD+ oxidoreductase | 2 H+ + 2 NADH + Folate → 2 NAD + Tetrahydrofolate | cytosol | 1.5.1.3, 1.5.1.4 | QQR14848_1 | -
5-methyltetrahydropteroyltri-L-glutamate:L-selenohomocysteine Se-methyltransferase | 5-Methyltetrahydropteroyltri-L-glutamate + Selenohomocysteine ⇌ Tetrahydropteroyltri-L-glutamate + Selenomethionine | cytosol | 2.1.1.14 | - | -

Genes: QQR14848_1, QQR15459_1, QQR15140_1, QQR14512_1, QQR14849_1